Glycine, serine, alanine, and threonine metabolism in Corynebacterium matruchotii NCTC10254
Subsystem of AGORA2 Corynebacterium matruchotii NCTC10254, a genome-scale metabolic model of Corynebacterium matruchotii NCTC10254, version 2.01. It holds 14 reactions and 17 genes.

1. aspartate kinase, irreversible
   L-aspartate + ATP -> 4-Phospho-L-aspartate + ADP  (cytosol)
   Genes: DR045_RS03140

2. aspartate-semialdehyde dehydrogenase, EC 1.2.1.11
   L-Aspartate 4-semialdehyde + NADP+ + phosphate <-> 4-Phospho-L-aspartate + H+ + NADPH  (cytosol)
   Genes: DR045_RS03135

3. homoserine dehydrogenase (NADH), EC 1.1.1.3
   L-homoserine + NAD+ <-> L-Aspartate 4-semialdehyde + H+ + NADH  (cytosol)
   Genes: DR045_RS12675

4. homoserine dehydrogenase (NADPH), EC 1.1.1.3
   L-homoserine + NADP+ <-> L-Aspartate 4-semialdehyde + H+ + NADPH  (cytosol)
   Genes: DR045_RS12675

5. homoserine kinase, EC 2.7.1.39
   ATP + L-homoserine -> ADP + H+ + O-phosphonato-L-homoserine(2-)  (cytosol)
   Genes: DR045_RS12680

6. Threonine Synthase, EC 4.2.3.1
   H2O + O-phosphonato-L-homoserine(2-) -> phosphate + L-threonine  (cytosol)
   Genes: DR045_RS04665

7. L-Threonine Deaminase, EC 4.3.1.19
   L-threonine -> 2-Oxobutanoate + Ammonium  (cytosol)
   Genes: DR045_RS05325

8. 3-Phospho-D-glycerateNAD+ 2-oxidoreductase, EC 1.1.1.95
   3-Phospho-D-glycerate + NAD+ <-> 3-phosphonatooxypyruvate(3-) + H+ + NADH  (cytosol)
   Genes: DR045_RS10760

9. Phosphoserine Transaminase, EC 2.6.1.52
   3-phosphonatooxypyruvate(3-) + L-glutamate -> 2-Oxoglutarate + O-Phospho-L-serine  (cytosol)
   Genes: DR045_RS10540

10. Phosphoserine Phosphatase (L-Serine), EC 3.1.3.3
   H2O + O-Phospho-L-serine -> phosphate + L-serine  (cytosol)
   Genes: DR045_RS02830 or DR045_RS00545 or DR045_RS11925

11. Glycine Hydroxymethyltransferase, Reversible, EC 2.1.2.1
   L-serine + 5,6,7,8-Tetrahydrofolate <-> Glycine + H2O + 5,10-Methylenetetrahydrofolate  (cytosol)
   Genes: DR045_RS11220

12. glycine-cleavage complex, EC 1.4.4.2
   Glycine + H+ + Lipoylprotein -> S-Aminomethyldihydrolipoylprotein + CO2  (cytosol)
   Genes: DR045_RS04750

13. glycine cleavage complex, EC 2.1.2.10
   S-Aminomethyldihydrolipoylprotein + 5,6,7,8-Tetrahydrofolate -> Dihydrolipolprotein + 5,10-Methylenetetrahydrofolate + Ammonium  (cytosol)
   Genes: DR045_RS04740 and DR045_RS04745

14. glycine-cleavage complex, EC 1.8.1.4
   Dihydrolipolprotein + NAD+ -> H+ + Lipoylprotein + NADH  (cytosol)
   Genes: (DR045_RS02955 or DR045_RS01445) or (DR045_RS04750 and DR045_RS04740) or unknown genes and DR045_RS04740)